One subsystem of KBase model GCF_001465835.2, a genome-scale metabolic model of Planococcus kocurii: 12 reactions and 9 genes.
The model file names no subsystems; reactions are grouped by the subsystem or pathway that their identifiers have in BiGG, VMH, KEGG or MetaCyc, so a group may be only a fragment of its pathway.

reaction | equation | compartment | EC | gene rule | PMID
Nicotinamide ribonucleotide phosphohydrolase | H2O + Nicotinamide ribonucleotide => Phosphate + N-Ribosylnicotinamide | cytosol | 3.1.3.5 | AUO94_RS12410 and AUO94_RS12320 | -
N-Ribosylnicotinamide:orthophosphate ribosyltransferase | Phosphate + N-Ribosylnicotinamide <=> H+ + Nicotinamide + Ribose 1-phosphate | cytosol | 2.4.2.1 | AUO94_RS16005 and AUO94_RS16380 | -
Nicotinamide amidohydrolase | H2O + Nicotinamide => NH3 + Niacin | cytosol | 3.5.1.19, 3.5.1.4 | AUO94_RS00780 | -
Nicotinate D-ribonucleoside:orthophosphate ribosyltransferase | Phosphate + Nicotinate D-ribonucleoside <=> H+ + Niacin + Ribose 1-phosphate | cytosol | 2.4.2.1 | AUO94_RS16005 and AUO94_RS16380 | -
Nicotinate D-ribonucleotide:diphosphate phosphoribosyltransferase | PPi + Nicotinate ribonucleotide <=> PRPP + Niacin | cytosol | 2.4.2.11 | AUO94_RS04345 | -
Nicotinate-nucleotide:pyrophosphate phosphoribosyltransferase (carboxylating) | H+ + PRPP + Quinolinate => CO2 + PPi + Nicotinate ribonucleotide | cytosol | 2.4.2.19 | - | -
Nicotinate D-ribonucleotide phosphohydrolase | H2O + Nicotinate ribonucleotide => Phosphate + Nicotinate D-ribonucleoside | cytosol | 3.1.3.5 | AUO94_RS12410 and AUO94_RS12320 | -
ATP:nicotinamide-nucleotide adenylyltransferase | ATP + Nicotinate ribonucleotide <=> PPi + Deamido-NAD | cytosol | 2.7.7.1, 2.7.7.18 | AUO94_RS01450 | -
deamido-NAD+:ammonia ligase (AMP-forming) | ATP + NH3 + Deamido-NAD => NAD + PPi + AMP + 2 H+ | cytosol | 6.3.1.5, 6.3.5.1 | AUO94_RS04340 | -
ATP:NAD+ 2'-phosphotransferase | ATP + NAD <=> NADP + ADP + H+ | cytosol | 2.7.1.23 | AUO94_RS13730 | -
L-aspartate:NAD+ oxidoreductase (deaminating) | NAD + L-Aspartate => NADH + 2 H+ + Iminoaspartate | cytosol | 1.4.1.21 | - | -
glycerone phosphate:iminosuccinate alkyltransferase (cyclizing) | Glycerone-phosphate + Iminoaspartate => 2 H2O + Phosphate + Quinolinate | cytosol | 2.5.1.72 | - | -

Genes: AUO94_RS12410, AUO94_RS12320, AUO94_RS00780, AUO94_RS01450, AUO94_RS16005, AUO94_RS16380, AUO94_RS04345, AUO94_RS13730, AUO94_RS04340

Subsystem: Nicotinate and nicotinamide metabolism